One subsystem of Lreu_LR6 (Lactobacillus_reuteri_MM41A_GEM), a genome-scale metabolic model of Limosilactobacillus reuteri: 8 reactions and 15 genes.
The model file names no subsystems; reactions are grouped by the subsystem or pathway that their identifiers have in BiGG, VMH, KEGG or MetaCyc, so a group may be only a fragment of its pathway.

1. Glucose 6-phosphate dehydrogenase, EC 1.1.1.363, 1.1.1.49
   D-Glucose 6-phosphate + Nicotinamide adenine dinucleotide phosphate ⇌ 6-phospho-D-glucono-1,5-lactone + H+ + Nicotinamide adenine dinucleotide phosphate - reduced  (cytosol)
   Genes: DKZ32_07315

2. 6-phosphogluconolactonase, EC 3.1.1.31
   6-phospho-D-glucono-1,5-lactone + H2O → 6-Phospho-D-gluconate + H+  (cytosol)
   Genes: DKZ32_08505

3. Phosphogluconate dehydrogenase, EC 1.1.1.351, 1.1.1.44
   6-Phospho-D-gluconate + Nicotinamide adenine dinucleotide phosphate → CO2 + Nicotinamide adenine dinucleotide phosphate - reduced + D-Ribulose 5-phosphate  (cytosol)
   Genes: (LLMG_RS12405_missing or DKZ32_07320) or (DKZ32_07320 or lp_1251_missing)

4. Ribulose 5-phosphate 3-epimerase, EC 5.1.3.1
   D-Ribulose 5-phosphate ⇌ D-Xylulose 5-phosphate  (cytosol)
   Genes: LLMG_RS04875_missing or DKZ32_01425

5. phosphoketolase
   Phosphate + D-Xylulose 5-phosphate ⇌ Acetyl phosphate + Glyceraldehyde 3-phosphate + H2O  (cytosol)
   Genes: DKZ32_09130 and lp_3551_missing

6. Transketolase, EC 2.2.1.1
   D-Erythrose 4-phosphate + D-Xylulose 5-phosphate ⇌ D-Fructose 6-phosphate + Glyceraldehyde 3-phosphate  (cytosol)
   Genes: LLMG_RS04440_missing

7. Ribose-5-phosphate isomerase, EC 5.3.1.6
   Alpha-D-Ribose 5-phosphate ⇌ D-Ribulose 5-phosphate  (cytosol)
   Genes: ((DKZ32_04125 or LLMG_RS04880_missing) or (DKZ32_04125 or b4090_missing)) or (lp_0354_missing or DKZ32_04125)

8. Glucose 6 phosphate isomerase, EC 5.1.3.15, 5.3.1.9
   D-Glucose 6-phosphate ⇌ Beta D glucose 6 phosphate  (cytosol)
   Genes: DKZ32_10060

Subsystem: Pentose phosphate pathway